One subsystem of KBase model GCF_000953135.1, a genome-scale metabolic model of Legionella fallonii LLAP-10: 12 reactions and 15 genes.
The model file names no subsystems; reactions are grouped by the subsystem or pathway that their identifiers have in BiGG, VMH, KEGG or MetaCyc, so a group may be only a fragment of its pathway.

- H2O + N-Acetyl-D-glucosamine 6-phosphate <=> Acetate + D-Glucosamine phosphate in the cytosol. N-Acetyl-D-glucosamine-6-phosphate amidohydrolase (EC 3.5.1.25), encoded by LFA_RS15810. KEGG R02059.
- D-Glucosamine1-phosphate <=> D-Glucosamine phosphate in the cytosol. D-Glucosamine 1-phosphate 1,6-phosphomutase (EC 5.4.2.10), encoded by LFA_RS02640 and LFA_RS16095. KEGG R02060.
- NADP + UDP-MurNAc <=> NADPH + H+ + UDP-N-acetylglucosamine enolpyruvate in the cytosol. UDP-N-acetylmuramate:NADP+ oxidoreductase (EC 1.1.1.158, 1.3.1.98), encoded by LFA_RS11580. KEGG R03192.
- UDP-N-acetylglucosamine + Phosphoenolpyruvate <=> Phosphate + UDP-N-acetylglucosamine enolpyruvate in the cytosol. Phosphoenolpyruvate:UDP-N-acetyl-D-glucosamine 1-carboxyvinyl-transferase (EC 2.5.1.7), encoded by LFA_RS04015. KEGG R00660.
- H2O + Chitobiose => 2 N-Acetyl-D-glucosamine in the cytosol. chitobiose N-acetylglucosaminohydrolase (EC 3.2.1.52), encoded by LFA_RS05065 and LFA_RS04230. KEGG R00022.
- Acetyl-CoA + D-Glucosamine1-phosphate => CoA + H+ + N-Acetyl-D-glucosamine1-phosphate in the cytosol. Acetyl-CoA:D-glucosamine-1-phosphate N-acetyltransferase (EC 2.3.1.157), encoded by LFA_RS16600. KEGG R05332.
- UTP + N-Acetyl-D-glucosamine1-phosphate <=> PPi + UDP-N-acetylglucosamine in the cytosol. UTP:N-acetyl-alpha-D-glucosamine-1-phosphate uridylyltransferase (EC 2.7.7.23), encoded by LFA_RS16600. KEGG R00416.
- H2O + UDP-N-acetylglucosamine => UDP + N-Acetyl-D-mannosamine in the cytosol. UDP-N-acetyl-D-glucosamine 2-epimerase (EC 3.2.1.183, 5.1.3.14), encoded by LFA_RS03530 and LFA_RS03505. KEGG R00414.
- H2O + Phosphoenolpyruvate + N-Acetyl-D-mannosamine => Phosphate + Neu5Ac in the cytosol. phosphoenolpyruvate:N-acetyl-D-mannosamine C-(1-carboxyvinyl)transferase (phosphate-hydrolysing, 2-carboxy-2-oxoethyl-forming) (EC 2.5.1.56, 4.1.3.19), encoded by LFA_RS03535. KEGG R01804.
- CTP + Neu5Ac => PPi + H+ + CMP-N-acetylneuraminate in the cytosol. CTP:N-acetylneuraminate cytidylyltransferase (EC 2.7.7.43), encoded by LFA_RS03555. KEGG R01117.
- UDP-N-acetylglucosamine <=> UDP-N-acetyl-D-galactosamine in the cytosol. UDP-N-acetyl-D-glucosamine 4-epimerase (EC 5.1.3.2, 5.1.3.7), encoded by LFA_RS03455 and LFA_RS16840 and LFA_RS03520. KEGG R00418.
- UDP-N-acetylglucosamine <=> UDP-N-acetyl-D-mannosamine in the cytosol. UDP-N-acetyl-D-glucosamine 2-epimerase (EC 5.1.3.14), encoded by LFA_RS03530 and LFA_RS03505. KEGG R00420.

Genes: LFA_RS03555, LFA_RS03530, LFA_RS03505, LFA_RS03455, LFA_RS16840, LFA_RS03520, LFA_RS15810, LFA_RS03535, LFA_RS11580, LFA_RS04015, LFA_RS05065, LFA_RS04230, LFA_RS16600, LFA_RS02640, LFA_RS16095

Subsystem: Amino sugar and nucleotide sugar metabolism